Homologous recombination - Sphingobium sp. JS3065
KEGG pathway spjs03440
Organism: Sphingobium sp. JS3065 (Prokaryotes > Bacteria > Alphaproteobacteria > Sphingobium)
Projected from a reference pathway through KEGG orthologs, so not all of it need apply to this organism.
Only part of this genome's gene assignments is listed here.
Class: Genetic Information Processing > Replication and repair

[Genes]
  pnp (NUH86_02770): polyribonucleotide nucleotidyltransferase [K00962; EC 2.7.7.8]
  ruvC (NUH86_17220): crossover junction endodeoxyribonuclease RuvC [K01159; EC 3.1.21.10]
  dnaG (NUH86_01680): DNA primase [K02316; EC 2.7.7.101]
  dnaG (NUH86_07275): DNA primase [K02316; EC 2.7.7.101]
  polA (NUH86_11445): DNA polymerase I [K02335; EC 2.7.7.7]
  dnaE (NUH86_05715): DNA polymerase III subunit alpha [K02337; EC 2.7.7.7]
  dnaN (NUH86_01650): DNA polymerase III subunit beta [K02338; EC 2.7.7.7]
  dnaN (NUH86_11820): DNA polymerase III subunit beta [K02338; EC 2.7.7.7]
  NUH86_06085: AAA family ATPase [K02341; EC 2.7.7.7]
  NUH86_06895: DNA polymerase III subunit gamma/tau [K02343; EC 2.7.7.7]
  NUH86_15370: AAA family ATPase [K03546]
  ruvA (NUH86_13385): Holliday junction branch migration protein RuvA [K03550]
  ruvB (NUH86_13390): holliday junction DNA helicase RuvB [K03551; EC 5.6.2.4]
  recA (NUH86_12275): recombination protein RecA [K03553]
  recO (NUH86_01215): DNA repair protein RecO (recombination protein O) [K03584]
  recF (NUH86_11890): DNA replication and repair protein RecF [K03629]
  recN (NUH86_02785): DNA repair protein RecN (Recombination protein N) [K03631]
  recQ (NUH86_13000): ATP-dependent DNA helicase RecQ [K03654; EC 5.6.2.4]
  recG (NUH86_07340): ATP-dependent DNA helicase RecG [K03655; EC 5.6.2.4]
  recJ (NUH86_11940): single-stranded-DNA-specific exonuclease [K07462; EC 3.1.-.-]
  addA (NUH86_06025): ATP-dependent helicase/nuclease subunit A [K16898; EC 5.6.2.4, 3.1.-.-]
  addB (NUH86_06020): ATP-dependent helicase/nuclease subunit B [K16899; EC 5.6.2.4, 3.1.-.-]
